One subsystem of OptFlux repository model iLB1027_lipid, a genome-scale metabolic model of an organism that the file does not name: 1 reaction and 1 gene.
The model file names no subsystems; reactions are grouped by the subsystem or pathway that their identifiers have in BiGG, VMH, KEGG or MetaCyc, so a group may be only a fragment of its pathway.

reaction | equation | compartment | EC | gene rule | PMID
Deaminido NAD diphosphatase | Deamino-NAD+ + H2O → 2 H+ + AMP + Nicotinate D-ribonucleotide | cytoplasm | 3.6.1.22, 3.6.1.9 | G_309267 | -

Subsystem: NAD Metabolism